Butanoate metabolism in Shewanella sp. (strain MR-7)
Subsystem of Path2Models BMID000000141983, a genome-scale metabolic model of Shewanella sp. (strain MR-7). It holds 24 reactions and 42 genes.
The model assigns no subsystems; reactions are grouped by the KEGG pathway of their KEGG reaction, so a group may be only a fragment of its pathway. Arrows are two-way because the pipeline did not curate directions.

- H(+) + crotonoyl-CoA(4-) + FADH2 ⇌ H(+) + butanoyl-CoA + FAD in the intracellular. Butanoyl-CoA:oxygen 2-oxidoreductase (EC 1.3.3.6, 1.3.8.1, 1.3.8.7, 1.3.99.-, 1.3.99.2, 1.3.99.3), encoded by Shewmr7_2223.
- H(+) + NADH(2-) + butanoyl-CoA ⇌ butanal + CoA + NAD(+) in the intracellular. butanal:NAD+ oxidoreductase (CoA-acylating) (EC 1.2.1.10, 1.2.1.57), encoded by Shewmr7_1758.
- H(+) + butanal + NADPH ⇌ butan-1-ol + NADP(+) in the intracellular. R03545 (EC 1.1.1.-), no gene assigned.
- H(+) + NADH(2-) + butanal ⇌ butan-1-ol + NAD(+) in the intracellular. R03544 (EC 1.1.1.-), no gene assigned.
- H(+) + NADH(2-) + acetoacetyl-CoA(4-) ⇌ (S)-3-hydroxybutanoyl-CoA(4-) + NAD(+) in the intracellular. (S)-3-Hydroxybutanoyl-CoA:NAD+ oxidoreductase (EC 1.1.1.157, 1.1.1.211, 1.1.1.35), encoded by Shewmr7_0016 or Shewmr7_1473.
- H2O + crotonoyl-CoA(4-) ⇌ (S)-3-hydroxybutanoyl-CoA(4-) in the intracellular. (S)-3-Hydroxybutanoyl-CoA hydro-lyase (EC 4.2.1.-, 4.2.1.116, 4.2.1.17, 4.2.1.55), encoded by Shewmr7_0016 or Shewmr7_1473 or MetaCyc_GHW6_2776_MONOMER.
- (R)-3-hydroxybutanoyl-CoA(4-) ⇌ (S)-3-hydroxybutanoyl-CoA(4-) in the intracellular. (S)-3-Hydroxybutanoyl-CoA 3-epimerase (EC 5.1.2.3), encoded by Shewmr7_0016 or Shewmr7_1473.
- H(+) + acetoacetyl-CoA(4-) + NADPH ⇌ (S)-3-hydroxybutanoyl-CoA(4-) + NADP(+) in the intracellular. (S)-3-Hydroxybutanoyl-CoA:NADP+ oxidoreductase (EC 1.1.1.157, 1.1.1.35), encoded by Shewmr7_0016 or Shewmr7_1473.
- 2 H(+) + succinate(2-) + NADPH ⇌ 4-oxobutanoate + H2O + NADP(+) in the intracellular. Succinate-semialdehyde:NADP+ oxidoreductase (EC 1.2.1.16, 1.2.1.79), encoded by Shewmr7_2995 or MetaCyc_GHW6_3114_MONOMER.
- H(+) + butanoyl-CoA + NADPH ⇌ butanal + CoA + NADP(+) in the intracellular. butanal:NADP+ oxidoreductase (CoA-acylating) (EC 1.2.1.10, 1.2.1.57), no gene assigned.
- 2 H(+) + NADH(2-) + succinate(2-) ⇌ 4-oxobutanoate + H2O + NAD(+) in the intracellular. Succinate-semialdehyde:NAD+ oxidoreductase (EC 1.2.1.16, 1.2.1.24), encoded by Shewmr7_2995.
- H(+) + NADH(2-) + crotonoyl-CoA(4-) ⇌ butanoyl-CoA + NAD(+) in the intracellular. Butanoyl-CoA:(acceptor) 2,3-oxidoreductase (EC 1.3.1.44, 1.3.8.1, 1.3.99.2), encoded by Shewmr7_2223.
- acetyl-CoA(4-) + butyrate ⇌ butanoyl-CoA + acetate in the intracellular. Butanoyl-CoA:acetate CoA-transferase (EC 2.8.3.8), encoded by MetaCyc_GHW6_684_MONOMER or MetaCyc_GHW6_2505_MONOMER.
- 4-oxobutanoate + L-glutamate ⇌ 4-aminobutanoate + 2-oxoglutarate in the intracellular. 4-aminobutanoate:2-oxoglutarate aminotransferase (EC 2.6.1.19), encoded by Shewmr7_2994 or MetaCyc_GHW6_3113_MONOMER.
- H(+) + L-glutamate ⇌ CO(2) + 4-aminobutanoate in the intracellular. L-glutamate 1-carboxy-lyase (4-aminobutanoate-forming) (EC 4.1.1.15, 4.1.1.19), encoded by Shewmr7_2588.
- 4-oxobutanoate + L-alanine zwitterion ⇌ 4-aminobutanoate + pyruvate in the intracellular. 4-aminobutyrate transaminase (pyruvate dependent) (EC 2.6.1.-, 2.6.1.96), encoded by Shewmr7_2994.
- H(+) + 2 pyruvate ⇌ CO(2) + 2-acetyllactate in the intracellular. pyruvate:pyruvate acetaldehydetransferase (decarboxylating) (EC 2.2.1.6, 4.1.3.18), encoded by Shewmr7_1829 or Shewmr7_1830 or Shewmr7_3663 or Shewmr7_3664 or MetaCyc_GHW6_1915_MONOMER or MetaCyc_GHW6_1916_MONOMER or MetaCyc_GHW6_3799_MONOMER or MetaCyc_GHW6_3800_MONOMER.
- H(+) + CO(2) + reduced ferredoxin + acetyl-CoA(4-) ⇌ CoA + oxidized ferredoxin + pyruvate in the intracellular. pyruvate:ferredoxin 2-oxidoreductase (CoA-acetylating) (EC 1.2.7.-, 1.2.7.1), encoded by Shewmr7_1561 or Shewmr7_3597 or Shewmr7_3598 or Shewmr7_3599.
- CoA + pyruvate ⇌ acetyl-CoA(4-) + formate in the intracellular. Acetyl-CoA:formate C-acetyltransferase (EC 1.97.1.4, 2.3.1.54), encoded by Shewmr7_1561 or Shewmr7_3597 or Shewmr7_3598 or Shewmr7_3599 or MetaCyc_GHW6_1630_MONOMER.
- CoA + acetoacetyl-CoA(4-) ⇌ 2 acetyl-CoA(4-) in the intracellular. Acetyl-CoA:acetyl-CoA C-acetyltransferase (EC 2.3.1.16, 2.3.1.9), encoded by Shewmr7_2664.
- acetoacetate + acetyl-CoA(4-) ⇌ (3S)-3-hydroxy-3-methylglutaryl-CoA(5-) in the intracellular. (S)-3-hydroxy-3-methylglutaryl-CoA acetoacetate-lyase (acetyl-CoA-forming) (EC 4.1.3.4), encoded by Shewmr7_2398 or MetaCyc_GHW6_2503_MONOMER.
- acetoacetate + succinyl-CoA(5-) ⇌ acetoacetyl-CoA(4-) + succinate(2-) in the intracellular. succinyl-CoA:acetoacetate CoA-transferase (EC 2.8.3.5), encoded by Shewmr7_0655 or Shewmr7_0656 or Shewmr7_2399 or Shewmr7_2400.
- succinate(2-) + Ubiquinone ⇌ Ubiquinol + fumarate(2-) in the intracellular. Succinate:ubiquinone oxidoreductase (EC 1.3.5.1), encoded by Shewmr7_1706 or Shewmr7_1707 or Shewmr7_1708 or Shewmr7_1709 or Shewmr7_3215 or Shewmr7_3620 or Shewmr7_3621 or Shewmr7_3622 or Shewmr7_3623.
- H2O + crotonoyl-CoA(4-) ⇌ (R)-3-hydroxybutanoyl-CoA(4-) in the intracellular. (3R)-3-Hydroxybutanoyl-CoA hydro-lyase (EC 1.1.1.36, 4.2.1.55), encoded by MetaCyc_GHW6_2777_MONOMER.

Genes: Shewmr7_2223, Shewmr7_0016, Shewmr7_1473, MetaCyc_GHW6_2776_MONOMER, Shewmr7_2664, Shewmr7_2398, MetaCyc_GHW6_2503_MONOMER, Shewmr7_0655, Shewmr7_0656, Shewmr7_2399, Shewmr7_2400, Shewmr7_2995, MetaCyc_GHW6_3114_MONOMER, Shewmr7_2994, MetaCyc_GHW6_3113_MONOMER, Shewmr7_2588, Shewmr7_1829, Shewmr7_1830, Shewmr7_3663, Shewmr7_3664, MetaCyc_GHW6_1915_MONOMER, MetaCyc_GHW6_1916_MONOMER, MetaCyc_GHW6_3799_MONOMER, MetaCyc_GHW6_3800_MONOMER, Shewmr7_1561, Shewmr7_3597, Shewmr7_3598, Shewmr7_3599, MetaCyc_GHW6_1630_MONOMER, Shewmr7_1758, Shewmr7_1706, Shewmr7_1707, Shewmr7_1708, Shewmr7_1709, Shewmr7_3215, Shewmr7_3620, Shewmr7_3621, Shewmr7_3622, Shewmr7_3623, MetaCyc_GHW6_2777_MONOMER, MetaCyc_GHW6_684_MONOMER, MetaCyc_GHW6_2505_MONOMER